One subsystem of Path2Models BMID000000142236, a genome-scale metabolic model of Listeria monocytogenes serotype 7 str. SLCC2482: 29 reactions and 21 genes.
The model assigns no subsystems; reactions are grouped by the KEGG pathway of their KEGG reaction, so a group may be only a fragment of its pathway. Arrows are two-way because the pipeline did not curate directions.

1. L-serine hydro-lyase [adding 1-C-(indol-3-yl)glycerol 3-phosphate; L-tryptophan and glyceraldehyde-3-phosphate-forming], EC 4.2.1.20
   H2O + D-glyceraldehyde 3-phosphate + L-tryptophan zwitterion <-> L-serine + (1S,2R)-1-C-(indol-3-yl)glycerol 3-phosphate(2-)  (intracellular)
   Genes: LMOSLCC2482_1688 or LMOSLCC2482_1689

2. (1S,2R)-1-C-(indol-3-yl)glycerol 3-phosphate D-glyceraldehyde-3-phosphate-lyase, EC 4.1.2.8, 4.2.1.20
   indole + D-glyceraldehyde 3-phosphate <-> (1S,2R)-1-C-(indol-3-yl)glycerol 3-phosphate(2-)  (intracellular)
   Genes: LMOSLCC2482_1688

3. 1-(2-Carboxyphenylamino)-1-deoxy-D-ribulose-5-phosphate carboxy-lyase(cyclizing), EC 4.1.1.48
   H(+) + 1-(2-carboxylatophenylamino)-1-deoxy-D-ribulose 5-phosphate(3-) <-> CO(2) + H2O + (1S,2R)-1-C-(indol-3-yl)glycerol 3-phosphate(2-)  (intracellular)
   Genes: LMOSLCC2482_1691

4. prephenate hydro-lyase (decarboxylating; phenylpyruvate-forming), EC 1.3.1.12, 4.2.1.51, 4.2.1.91
   H(+) + prephenate <-> CO(2) + H2O + keto-phenylpyruvate  (intracellular)
   Genes: LMOSLCC2482_1591

5. L-arogenate hydro-lyase (decarboxylating; L-phenylalanine-forming), EC 4.2.1.51, 4.2.1.91
   H(+) + L-arogenate(1-) <-> CO(2) + H2O + L-phenylalanine  (intracellular)
   Genes: LMOSLCC2482_1591

6. Prephenate:NAD+ oxidoreductase(decarboxylating), EC 1.3.1.12, 1.3.1.43, 1.3.1.52
   prephenate + NAD(+) <-> NADH(2-) + CO(2) + 3-(4-hydroxyphenyl)pyruvate  (intracellular)
   Genes: LMOSLCC2482_1985

7. L-tyrosine:2-oxoglutarate aminotransferase, EC 2.6.1.1, 2.6.1.5, 2.6.1.57, 2.6.1.9
   2-oxoglutarate + L-tyrosine zwitterion <-> 3-(4-hydroxyphenyl)pyruvate + L-glutamate  (intracellular)
   Genes: LMOSLCC2482_1958 or LMOSLCC2482_1986

8. Prephenate:NADP+ oxidoreductase(decarboxylating), EC 1.3.1.13, 1.3.1.43
   CO(2) + 3-(4-hydroxyphenyl)pyruvate + NADPH <-> NADP(+) + prephenate  (intracellular)
   Genes: LMOSLCC2482_1985

9. Shikimate:NADP+ 3-oxidoreductase, EC 1.1.1.25, 1.1.1.282
   H(+) + NADPH + 3-Dehydroshikimate <-> NADP(+) + shikimate  (intracellular)
   Genes: LMOSLCC2482_0486 or LMOSLCC2482_1545 or LMOSLCC2482_2302

10. ATP:shikimate 3-phosphotransferase, EC 2.7.1.71
   H(+) + 3-phosphoshikimate + ADP <-> ATP + shikimate  (intracellular)
   Genes: LMOSLCC2482_1810

11. Shikimate:pyrroloquinoline-quinone 3-oxidoreductase, EC 1.1.5.8, 1.1.99.25
   3-Dehydroshikimate + pyrroloquinoline quinol(3-) <-> pyrroloquinoline quinone + shikimate  (intracellular)
   Genes: LMOSLCC2482_0486 or LMOSLCC2482_1545 or LMOSLCC2482_2302

12. shikimate:NAD+ 3-oxidoreductase, EC 1.1.1.-, 1.1.1.25, 1.1.1.282
   H(+) + NADH(2-) + 3-Dehydroshikimate <-> shikimate + NAD(+)  (intracellular)
   Genes: LMOSLCC2482_0486 or LMOSLCC2482_1545 or LMOSLCC2482_2302

13. L-phenylalanine:NAD+ oxidoreductase (deaminating), EC 1.4.1.20, 1.4.1.9
   H2O + NAD(+) + L-phenylalanine <-> H(+) + NADH(2-) + NH4(+) + keto-phenylpyruvate  (intracellular)
   Genes: LMOSLCC2482_1958 or LMOSLCC2482_1986

14. chorismate pyruvate-lyase (amino-accepting; anthranilate-forming), EC 4.1.3.27
   H(+) + anthranilate + H2O + pyruvate <-> NH4(+) + chorismate(2-)  (intracellular)
   Genes: LMOSLCC2482_1693 or LMOSLCC2482_1694

15. 5-O-(1-Carboxyvinyl)-3-phosphoshikimate phosphate-lyase (chorismate-forming), EC 4.2.3.5
   chorismate(2-) + phosphate <-> 5-O-(1-carboxylatovinyl)-3-phosphonatoshikimate  (intracellular)
   Genes: LMOSLCC2482_1989

16. Phosphoenolpyruvate:3-phosphoshikimate 5-O-(1-carboxyvinyl)-transferase, EC 2.5.1.19
   3-phosphoshikimate + phosphoenolpyruvate <-> 5-O-(1-carboxylatovinyl)-3-phosphonatoshikimate + phosphate  (intracellular)
   Genes: LMOSLCC2482_1984

17. Chorismate pyruvate-lyase (amino-accepting), EC 4.1.3.27
   H(+) + anthranilate + pyruvate + L-glutamate <-> chorismate(2-) + L-glutamine zwitterion  (intracellular)
   Genes: LMOSLCC2482_1693 or LMOSLCC2482_1694

18. Chorismate pyruvatemutase, EC 5.4.99.5
   chorismate(2-) <-> prephenate  (intracellular)
   Genes: LMOSLCC2482_1660 or LMOSLCC2482_1987

19. L-Phenylalanine:oxygen oxidoreductase (deaminating), EC 1.4.3.2
   H2O + dioxygen + L-phenylalanine <-> NH4(+) + keto-phenylpyruvate + hydrogen peroxide  (intracellular)
   Genes: LMOSLCC2482_1958 or LMOSLCC2482_1986

20. L-Tyrosine:oxygen oxidoreductase (deaminating), EC 1.4.3.2
   H(+) + H2O + dioxygen + L-tyrosine zwitterion <-> H(+) + NH4(+) + 3-(4-hydroxyphenyl)pyruvate + hydrogen peroxide  (intracellular)
   Genes: LMOSLCC2482_1958 or LMOSLCC2482_1986

21. L-tyrosine:pyruvate aminotransferase, EC 2.6.1.58
   pyruvate + L-tyrosine zwitterion <-> 3-(4-hydroxyphenyl)pyruvate + L-alanine zwitterion  (intracellular)
   Genes: LMOSLCC2482_1958 or LMOSLCC2482_1986

22. L-phenylalanine:pyruvate aminotransferase, EC 2.6.1.58
   pyruvate + L-phenylalanine <-> keto-phenylpyruvate + L-alanine zwitterion  (intracellular)
   Genes: LMOSLCC2482_1958 or LMOSLCC2482_1986

23. L-Phenylalanine:2-oxoglutarate aminotransferase, EC 2.6.1.1, 2.6.1.24, 2.6.1.42, 2.6.1.5, 2.6.1.57, 2.6.1.58, 2.6.1.60, 2.6.1.7, 2.6.1.9
   2-oxoglutarate + L-phenylalanine <-> keto-phenylpyruvate + L-glutamate  (intracellular)
   Genes: LMOSLCC2482_1986 or LMOSLCC2482_1958

24. L-serine hydro-lyase (adding indole; L-tryptophan-forming), EC 4.2.1.122, 4.2.1.20
   H2O + L-tryptophan zwitterion <-> indole + L-serine  (intracellular)
   Genes: LMOSLCC2482_1689 or LMOSLCC2482_1688

25. Phosphoenolpyruvate:D-erythrose-4-phosphate C-(1-carboxyvinyl)transferase (phosphate hydrolysing, 2-carboxy-2-oxoethyl-forming), EC 2.5.1.54, 4.1.2.15
   H2O + D-erythrose 4-phosphate(2-) + phosphoenolpyruvate <-> 7-phospho-2-dehydro-3-deoxy-D-arabino-heptonate + phosphate  (intracellular)
   Genes: LMOSLCC2482_1660

26. 2-Dehydro-3-deoxy-D-arabino-heptonate 7-phosphate phosphate-lyase (cyclyzing), EC 4.2.3.4, 4.6.1.3
   (-)-3-dehydroquinate + phosphate <-> 7-phospho-2-dehydro-3-deoxy-D-arabino-heptonate  (intracellular)
   Genes: LMOSLCC2482_1988

27. N-(5-Phospho-D-ribosyl)anthranilate:pyrophosphate phosphoribosyl-transferase, EC 2.4.2.18
   anthranilate + 5-phosphoribosyl diphosphate <-> diphosphate(3-) + N-(5-phosphonato-beta-D-ribosyl)anthranilate  (intracellular)
   Genes: LMOSLCC2482_1692

28. N-(5-Phospho-beta-D-ribosyl)anthranilate ketol-isomerase, EC 5.3.1.24
   N-(5-phosphonato-beta-D-ribosyl)anthranilate <-> 1-(2-carboxylatophenylamino)-1-deoxy-D-ribulose 5-phosphate(3-)  (intracellular)
   Genes: LMOSLCC2482_1690

29. 3-Dehydroquinate hydro-lyase, EC 4.2.1.10
   H2O + 3-Dehydroshikimate <-> (-)-3-dehydroquinate  (intracellular)
   Genes: LMOSLCC2482_0487

Subsystem: Phenylalanine, tyrosine and tryptophan biosynthesis